Biotin metabolism in Paraprevotella clara YIT 11840
Subsystem of AGORA 1.03 Paraprevotella clara YIT 11840, a genome-scale metabolic model of Paraprevotella clara YIT 11840. It holds 16 reactions and 10 genes.

1. 8-amino-7-oxononanoate synthase (AOXSr), EC 2.3.1.47
   L-alanine + H+ + Pimeloyl-CoA <-> 8-Amino-7-oxononanoate + CO2 + CoA  (cytosol)
   Genes: g.27713.CDS.738

2. adenosylmethionine-8-amino-7-oxononanoate transaminase (AMAOTr), EC 2.6.1.62
   8-Amino-7-oxononanoate + S-Adenosyl-L-methionine <-> S-Adenosyl-4-methylthio-2-oxobutanoate + 7,8-Diaminononanoate  (cytosol)
   Genes: 762968.3.peg.590

3. dethiobiotin synthase (DBTS), EC 6.3.3.3
   ATP + CO2 + 7,8-Diaminononanoate -> ADP + Dethiobiotin + 3 H+ + phosphate  (cytosol)
   Genes: 762968.3.peg.586

4. Biotin synthase (BTS4), EC 2.8.1.6
   S-Adenosyl-L-methionine + Dethiobiotin + Sulfur -> Biotin + 5-Deoxyadenosine + H+ + L-methionine  (cytosol)
   Genes: 762968.3.peg.591

5. 8-amino-7-oxononanoate synthase (pimeloyl-ACP) (AOXSr2), EC 2.3.1.47
   L-alanine + H+ + Pimeloyl-ACP <-> 8-Amino-7-oxononanoate + acyl carrier protein + CO2  (cytosol)
   Genes: 762968.3.peg.589

6. biotin-carboxyl-carrier-protein:carbon-dioxide ligase (ADP-forming) (BTNCLi)
   Holocarboxylase (biotin covalent bound to Lys residue of apoC) + ATP + Bicarbonate -> ADP + Carboxybiotin-carboxyl-carrier protein + H+ + phosphate  (cytosol)
   Genes: unknown gene and g.27713.CDS.2829 and unknown gene and g.27713.CDS.2097

7. Biotinidase (Biotin) (BTND1), EC 3.5.1.12
   Biocytin + H2O -> Biotin + L-lysinium(1+)  (cytosol)
   Genes: g.27713.CDS.806

8. Malonyl-CoA condensation catalyzed by FabH (MALCOACD)
   H+ + Malonyl-[acyl-carrier protein] + Malonyl-CoA methyl ester -> 3-ketoglutaryl-ACP methyl ester + CO2 + CoA  (cytosol)
   Genes: 762968.3.peg.587

9. 3-ketoacyl-ACP-reductase (FabG) (3OAACPR1)
   3-ketoglutaryl-ACP methyl ester + H+ + NADPH -> 3-hydroxyglutaryl-ACP methyl ester + NADP+  (cytosol)
   Genes: 762968.3.peg.587

10. 3-hydroxyacyl-ACP-dehydratase (FabZ) (3HACPR1)
   3-hydroxyglutaryl-ACP methyl ester -> Enoylglutaryl-ACP methyl ester + H2O  (cytosol)
   Genes: 762968.3.peg.587

11. Enoyl-ACP-reductase (FabI) (EACPR1)
   Enoylglutaryl-ACP methyl ester + H+ + NADPH -> Glutaryl-ACP methyl ester + NADP+  (cytosol)
   Genes: 762968.3.peg.587

12. Glutaryl-ACP condensation catalyzed by FabB or FabF (GACPCD)
   Glutaryl-ACP methyl ester + H+ + Malonyl-[acyl-carrier protein] -> 3-ketopimeloyl-ACP methyl ester + acyl carrier protein + CO2  (cytosol)
   Genes: 762968.3.peg.587

13. 3-ketoacyl-ACP-reductase (FabG) (3OAACPR2)
   3-ketopimeloyl-ACP methyl ester + H+ + NADPH -> 3-hydroxypimeloyl-ACP methyl ester + NADP+  (cytosol)
   Genes: 762968.3.peg.587

14. 3-hydroxyacyl-ACP-dehydratase (FabZ) (3HACPR2)
   3-hydroxypimeloyl-ACP methyl ester -> Enoylpimeloyl-ACP methyl ester + H2O  (cytosol)
   Genes: 762968.3.peg.587

15. Enoyl-ACP-reductase (FabI) (EACPR2)
   Enoylpimeloyl-ACP methyl ester + H+ + NADPH -> NADP+ + Pimeloyl-ACP methyl ester  (cytosol)
   Genes: 762968.3.peg.587

16. Cleavage of ester from pimeloyl-ACP methyl ester (BioH) (PMACPME)
   H2O + Pimeloyl-ACP methyl ester -> H+ + methanol + Pimeloyl-ACP  (cytosol)
   Genes: 762968.3.peg.588

Genes: 762968.3.peg.587, 762968.3.peg.590, g.27713.CDS.738, 762968.3.peg.589, g.27713.CDS.2829, g.27713.CDS.2097, g.27713.CDS.806, 762968.3.peg.591, 762968.3.peg.586, 762968.3.peg.588